AGORA2 Klebsiella pneumoniae UHKPC48: Pyruvate metabolism
Organism: Klebsiella pneumoniae UHKPC48
38 reactions and 91 genes.
Reactions are grouped by the subsystem they have in other AGORA2 strains.

reaction | equation | compartment | EC | gene rule | PMID
2HAGH: S-(2-Hydroxyacyl)glutathione hydrolase | H2O + S-(2-Hydroxyacyl)glutathione ⇌ 2-Hydroxy carboxylate + Reduced glutathione | cytoplasm | - | WP_002916589.1 | -
LGTHL: Lactoylglutathione Lyase | Reduced glutathione + methylglyoxal → (R)-S-lactoylglutathionate(1-) | cytoplasm | 4.4.1.5 | WP_002907764.1 or HK51_RS09315 | -
GLYOX: Hydroxyacylglutathione Hydrolase | H2O + (R)-S-lactoylglutathionate(1-) → Reduced glutathione + H+ + D-lactate | cytoplasm | 3.1.2.6 | HK51_RS09095 or WP_004152035.1 or WP_002916589.1 | -
D_LACD: D-Lactate dehydrogenase irreversible | 2 Ferricytochrome c + D-lactate → 2 Ferrocytochrome C + 2 H+ + Pyruvate | cytoplasm | 1.1.2.4, 1.1.2.5 | WP_002912827.1 or HK51_RS17345 or HK51_RS03700 | -
ACHBS: 2-aceto-2-hydroxybutanoate synthase | 2-Oxobutanoate + H+ + Pyruvate → (S)-2-Aceto-2-hydroxybutanoate + CO2 | cytoplasm | 2.2.1.6 | WP_004151180.1 or WP_002915043.1 | -
ACTLDCCL: acetylenedicarboxylate carboxy-lyase (pyruvate-forming) | Acetylenedicarboxylate + H2O + H+ ⇌ CO2 + Pyruvate | cytoplasm | - | WP_002915869.1 | -
HOHPL: 4-hydroxy-2-oxohexanoate pyruvate-lyase (propanal-forming) | Propanal + Pyruvate ⇌ 4-Hydroxy-2-oxohexanoate | cytoplasm | - | WP_004151836.1 or HK51_RS04290 | -
LDH_D: D-Lactate Dehydrogenase | D-lactate + NAD+ ⇌ H+ + NADH + Pyruvate | cytoplasm | 1.1.1.28 | WP_002912827.1 or HK51_RS17345 or HK51_RS03700 or WP_002912827.1 or HK51_RS17345 or HK51_RS03700 | -
PFL: pyruvate formate lyase | CoA + Pyruvate → Acetyl-CoA + Formate | cytoplasm | 2.3.1.54 | HK51_RS02195 or HK51_RS07860 or HK51_RS00175 or HK51_RS02715 or HK51_RS07865 or HK51_RS02710 | -
ACALD: acetaldehyde dehydrogenase (acetylating) | Acetaldehyde + CoA + NAD+ ⇌ Acetyl-CoA + H+ + NADH | cytoplasm | 1.2.1.10 | HK51_RS11295 or HK51_RS03855 or WP_002908597.1 | -
ACCOACL: Acetyl-CoA:carbon-dioxide ligase (ADP-forming) | Acetyl-CoA + Carboxybiotin-carboxyl-carrier protein → Holocarboxylase (biotin covalent bound to Lys residue of apoC) + Malonyl-CoA | cytoplasm | 6.4.1.2 | HK51_RS13025 and HK51_RS06000 | -
POR4: Pyruvate-flavodoxin oxidoreductase (EC 1.2.7.-) | Acetyl-CoA + CO2 + Reduced ferredoxin ⇌ CoA + Oxidized ferredoxin + H+ + Pyruvate | cytoplasm | 1.2.7.1 | HK51_RS03685 | -
POX: pyruvate oxidase | H2O + Pyruvate + Ubiquinone-8 → Acetate + CO2 + Ubiquinol-8 | cytoplasm | 1.2.2.2 | HK51_RS23755 | -
ACKr: acetate kinase | Acetate + ATP ⇌ Acetyl phosphate + ADP | cytoplasm | 2.7.2.1 | HK51_RS02190 or HK51_RS06105 or WP_002913195.1 or HK51_RS02190 or WP_002915859.1 | -
ACYP_2: acylphosphatase (2) | Acetyl phosphate + H2O → Acetate + H+ + phosphate | cytoplasm | 3.6.1.7 | HK51_RS03015 | -
PTAr: phosphotransacetylase | Acetyl-CoA + phosphate ⇌ Acetyl phosphate + CoA | cytoplasm | 2.3.1.8 | WP_002913196.1 or HK51_RS06100 or WP_002913722.1 | -
PYRDC: pyruvate decarboxylase | H+ + Pyruvate → Acetaldehyde + CO2 | cytoplasm | 4.1.1.1 | HK51_RS05825 or HK51_RS05825 | -
PYROX: pyruvate oxidase | H+ + O2 + phosphate + Pyruvate → Acetyl phosphate + CO2 + Hydrogen peroxide | cytoplasm | 1.2.3.3 | WP_002896406.1 | -
FHL: Formate-hydrogen lyase | Formate + H+ → CO2 + Hydrogen | cytoplasm | 1.2.1.2, 1.12.1.2 | - | -
LDH_D2: D-lactate dehydrogenase | D-lactate + Ubiquinone-8 → Pyruvate + Ubiquinol-8 | cytoplasm | 1.1.2.4 | HK51_RS17345 or WP_002912827.1 or HK51_RS03700 | -
3SCITMCOAHL: L-Citramalyl-CoA hydro-lyase | (3S)-citramalyl-CoA(5-) ⇌ H2O + itaconyl-CoA(5-) | cytoplasm | - | HK51_RS25915 | -
AACGLYDH: aldehyde dehydrogenase (aminoacetaldehyde, nad[c]) | Aminoacetaldehyde + H2O + NAD+ ⇌ Glycine + 2 H+ + NADH | cytoplasm | 1.2.1.3 | HK51_RS0127390 or WP_002915818.1 or WP_002901243.1 or HK51_RS06515 or WP_004151568.1 or HK51_RS18205 or WP_004150814.1 or WP_004152003.1 or WP_004151035.1 or WP_004151810.1 or WP_004151779.1 | -
ACTD: acetoin dehydrogenase | (R)-Acetoin + NAD+ → Diacetyl + H+ + NADH | cytoplasm | 1.1.1.5 | HK51_RS09645 | -
ACTNR: (R)-Acetoin racemase | (R)-Acetoin ⇌ (S)-Acetoin | cytoplasm | - | HK51_RS22645 or HK51_RS21720 or WP_002920259.1 or HK51_RS18495 | -
AKGS: 2-Oxogluterate synthase | CO2 + NADH + Succinyl-CoA → 2-Oxoglutarate + CoA + NAD+ | cytoplasm | 1.2.4.2, 1.8.1.4, 2.3.1.61 | HK51_RS24410 or HK51_RS24405 or WP_004151782.1 | -
ALCD19: alcohol dehydrogenase (glycerol) | D-Glyceraldehyde + H+ + NADH ⇌ Glycerol + NAD+ | cytoplasm | 1.1.1.1 | HK51_RS22040 or HK51_RS03855 or HK51_RS14035 or WP_002904422.1 or WP_004151164.1 or HK51_RS10120 or HK51_RS25145 or WP_020314595.1 or HK51_RS14640 or WP_004151427.1 or WP_002901258.1 or WP_004151585.1 or WP_002901714.1 or WP_002886990.1 or HK51_RS0128030 | -
ALCDPPAL: alcohol dehydrogenase Propanal | H+ + NADH + Propanal ⇌ NAD+ + 1-Propanol | cytoplasm | - | WP_004150927.1 or HK51_RS23135 | -
DHAPT: Dihydroxyacetone phosphotransferase | glycerone + Phosphoenolpyruvate → Dihydroxyacetone phosphate + Pyruvate | cytoplasm | 2.7.1.121 | HK51_RS23095 or HK51_RS23095 or HK51_RS23095 or HK51_RS23100 or HK51_RS23095 or HK51_RS23105 | -
MGSA: Methylglyoxal Synthase | Dihydroxyacetone phosphate → methylglyoxal + phosphate | cytoplasm | 4.2.3.3 | HK51_RS02985 or WP_020314775.1 | -
HEDCHL: 2-Hydroxyethylenedicarboxylate hydro-lyase | enol-Oxaloacetate ⇌ Acetylenedicarboxylate + H2O | cytoplasm | - | WP_002915869.1 | -
LCADi: Lactaldehyde Dehydrogenase | H2O + (S)-lactaldehyde + NAD+ → 2 H+ + L-lactate + NADH | cytoplasm | 1.2.1.22 | HK51_RS24070 or HK51_RS15515 | -
LACL: S lactate acetaldehyde lyase formate forming | L-lactate → Acetaldehyde + Formate | cytoplasm | - | HK51_RS18485 or HK51_RS19780 | -
L_LACD: L-Lactate dehydrogenase, irreversible | 2 Ferricytochrome c + L-lactate → 2 Ferrocytochrome C + 2 H+ + Pyruvate | cytoplasm | - | WP_002904491.1 or HK51_RS04140 or HK51_RS14620 or HK51_RS10500 | -
L_LACD2: L-Lactate dehydrogenase (ubiquinone) | L-lactate + Ubiquinone-8 → Pyruvate + Ubiquinol-8 | cytoplasm | 1.1.2.3 | WP_002904491.1 or HK51_RS10500 or HK51_RS14620 or HK51_RS04140 | -
L_LACD3: L-Lactate dehydrogenase (menaquinone) | L-lactate + Menaquinone 8 → Menaquinol 8 + Pyruvate | cytoplasm | 1.1.2.3 | WP_002904491.1 or HK51_RS10500 or HK51_RS14620 or HK51_RS04140 | -
LCAR2: Lactaldehyde reductase (glycolaldehyde) | glycolaldehyde + H+ + NADH ⇌ 1,2-Ethanediol + NAD+ | cytoplasm | - | HK51_RS07460 or WP_002882871.1 or WP_004151075.1 | -
ME2: Malic Enzyme (NADP) | L-malate + NADP+ → CO2 + NADPH + Pyruvate | cytoplasm | 1.1.1.40 | HK51_RS11255 | -
PPC: phosphoenolpyruvate carboxylase | CO2 + H2O + Phosphoenolpyruvate → H+ + Oxaloacetate + phosphate | cytoplasm | 4.1.1.31 | HK51_RS24250 or WP_004151857.1 | -